# Riboflavin metabolism - Caldicellulosiruptor acetigenus I77R1B
KEGG pathway cki00740
Organism: Caldicellulosiruptor acetigenus I77R1B (Prokaryotes > Bacteria > other Bacillota > Caldicellulosiruptor)
Derived from the reference map by orthology, which does not show that the pathway is active here.
Class: Metabolism > Metabolism of cofactors and vitamins

## Riboflavin biosynthesis, plants and bacteria, GTP => riboflavin/FMN/FAD (module M00125, partly present)
(1) GTP => 2,5-Diamino-6-(5-phospho-D-ribosylamino)pyrimidin-4(3H)-one. GTP + 4 H2O <=> Formate + 2,5-Diamino-6-(5-phospho-D-ribosylamino)pyrimidin-4(3H)-one + 2 Orthophosphate (R00425, EC 3.5.4.25). Catalysed by 3,4-dihydroxy 2-butanone 4-phosphate synthase / GTP cyclohydrolase II: Calkr_2033.
(2) 2,5-Diamino-6-(5-phospho-D-ribosylamino)pyrimidin-4(3H)-one => 5-Amino-6-(5'-phosphoribosylamino)uracil. 2,5-Diamino-6-(5-phospho-D-ribosylamino)pyrimidin-4(3H)-one + H2O <=> 5-Amino-6-(5'-phosphoribosylamino)uracil + Ammonia (R03459, EC 3.5.4.26). Catalysed by diaminohydroxyphosphoribosylaminopyrimidine deaminase / 5-amino-6-(5-phosphoribosylamino)uracil reductase: Calkr_2031.
(3) 5-Amino-6-(5'-phosphoribosylamino)uracil => 5-Amino-6-(5'-phospho-D-ribitylamino)uracil. 5-Amino-6-(5'-phospho-D-ribitylamino)uracil + NADP+ <=> 5-Amino-6-(5'-phosphoribosylamino)uracil + NADPH + H+ (R03458, EC 1.1.1.193). Catalysed by diaminohydroxyphosphoribosylaminopyrimidine deaminase / 5-amino-6-(5-phosphoribosylamino)uracil reductase: Calkr_2031.
(4) 5-Amino-6-(5'-phospho-D-ribitylamino)uracil => 5-Amino-6-(1-D-ribitylamino)uracil. Reaction R07280. No gene is listed for this step.
(5) New starting compound: D-Ribulose 5-phosphate => L-3,4-Dihydroxybutan-2-one 4-phosphate. D-Ribulose 5-phosphate <=> L-3,4-Dihydroxybutan-2-one 4-phosphate + Formate (R07281, EC 4.1.99.12). Catalysed by 3,4-dihydroxy 2-butanone 4-phosphate synthase / GTP cyclohydrolase II: Calkr_2033.
(6) 5-Amino-6-(1-D-ribitylamino)uracil + L-3,4-Dihydroxybutan-2-one 4-phosphate => 6,7-Dimethyl-8-(D-ribityl)lumazine. 5-Amino-6-(1-D-ribitylamino)uracil + L-3,4-Dihydroxybutan-2-one 4-phosphate <=> 6,7-Dimethyl-8-(D-ribityl)lumazine + 2 H2O + Orthophosphate (R04457, EC 2.5.1.78). Catalysed by 6,7-dimethyl-8-ribityllumazine synthase: Calkr_2034.
(7) 6,7-Dimethyl-8-(D-ribityl)lumazine => Riboflavin. 2 6,7-Dimethyl-8-(D-ribityl)lumazine <=> Riboflavin + 5-Amino-6-(1-D-ribitylamino)uracil (R00066, EC 2.5.1.9). Catalysed by riboflavin synthase: Calkr_2032.
(8) Riboflavin => FMN. ATP + Riboflavin <=> ADP + FMN (R00549, EC 2.7.1.26). Catalysed by riboflavin kinase / FMN adenylyltransferase: Calkr_1044.
(9) FMN => FAD. ATP + FMN <=> Diphosphate + FAD (R00161, EC 2.7.7.2). Catalysed by riboflavin kinase / FMN adenylyltransferase: Calkr_1044.

## Further reactions
- Dimethylallyl diphosphate => Dimethylallyl phosphate. Dimethylallyl diphosphate + H2O <=> Dimethylallyl phosphate + Orthophosphate (R12896, EC 3.6.1.-). Catalysed by ADP-ribose diphosphatase: Calkr_1329.
